One subsystem of AGORA2 Salmonella enterica subsp enterica serovar Enteritidis str 653049 13 19, a genome-scale metabolic model of Salmonella enterica subsp enterica serovar Enteritidis str 653049 13 19, version 2.01: 28 reactions and 59 genes.

1. alpha-D-mannosyl-3-phosphoglycerate phosphohydrolase
   2-(alpha-D-Mannosyl)-3-phosphoglycerate + H2O ⇌ H+ + 2(alpha-D-Mannosyl)-D-glycerate + phosphate  (cytosol)
   Genes: WP_001676813.1

2. ATP:erythritol 4-phosphotransferase
   ATP + Erythritol ⇌ ADP + D-Erythritol 4-phosphate  (cytosol)
   Genes: SEEE1319_RS26900 or WP_000136809.1

3. Fructose-2, 6-Bisphosphate 2-Phosphatase, EC 3.1.3.46
   beta-D-fructofuranose 2,6-bisphosphate(4-) + H2O → D-Fructose 6-phosphate + phosphate  (cytosol)
   Genes: SEEE1319_RS26990 or SEEE1319_RS30590 or SEEE1319_RS43675 or SEEE1319_RS47395

4. ADP:D-fructose-6-phosphate 1-phosphotransferase
   ADP + D-Fructose 6-phosphate ⇌ AMP + D-Fructose 1,6-bisphosphate + H+  (cytosol)
   Genes: SEEE1319_RS37250 or SEEE1319_RS25050 or WP_001520529.1 or WP_000844728.1 or WP_000350272.1

5. mannitol-1-phosphate 5-dehydrogenase, EC 1.1.1.17
   D-Mannitol 1-phosphate + NAD+ ⇌ D-Fructose 6-phosphate + H+ + NADH  (cytosol)
   Genes: (WP_016699080.1 or SEEE1319_RS36770) or (WP_016699080.1 or SEEE1319_RS36770)

6. Mannose-6-Phosphate Isomerase, EC 5.3.1.8
   D-Mannose 6-phosphate ⇌ D-Fructose 6-phosphate  (cytosol)
   Genes: SEEE1319_RS38700 or WP_001170622.1 or SEEE1319_RS26295 or SEEE1319_RS26825 or SEEE1319_RS38810

7. sorbitol-6-phosphate dehydrogenase, EC 1.1.1.140
   NAD+ + D-Sorbitol 6-phosphate ⇌ D-Fructose 6-phosphate + H+ + NADH  (cytosol)
   Genes: SEEE1319_RS44080 or SEEE1319_RS44080

8. L-fucose isomerase, EC 5.3.1.25
   L-fucose ⇌ L-fuculose  (cytosol)
   Genes: WP_000724134.1 or SEEE1319_RS25525

9. L-fuculokinase, EC 2.7.1.51
   ATP + L-fuculose → ADP + L-Fuculose 1-phosphate + H+  (cytosol)
   Genes: WP_000806786.1 or SEEE1319_RS25530

10. L-fuculose 1-phosphate aldolase, EC 4.1.2.17
   L-Fuculose 1-phosphate ⇌ Dihydroxyacetone phosphate + (S)-lactaldehyde  (cytosol)
   Genes: SEEE1319_RS25515 or SEEE1319_RS45875

11. D-Fructose 1-Phosphate D-Glyceraldehyde-3-Phosphate-Lyase, EC 4.1.2.13
   D-Fructose 1-phosphate ⇌ Dihydroxyacetone phosphate + D-Glyceraldehyde  (cytosol)
   Genes: SEEE1319_RS44985

12. Rhamnulose-1-phosphate aldolase, EC 4.1.2.19
   L-Rhamnulose 1-phosphate ⇌ Dihydroxyacetone phosphate + (S)-lactaldehyde  (cytosol)
   Genes: SEEE1319_RS26695 or WP_001179690.1

13. Triokinase, EC 2.7.1.28
   ATP + D-Glyceraldehyde → ADP + Glyceraldehyde 3-phosphate + H+  (cytosol)
   Genes: SEEE1319_RS30450 or WP_000706327.1 or SEEE1319_RS25450 or WP_000706370.1 or SEEE1319_RS43120 or WP_000706485.1

14. Fucokinase, EC 2.7.1.52
   ATP + L-fucose → ADP + L-Fucose 1-phosphate + H+  (cytosol)
   Genes: WP_000091249.1 or SEEE1319_RS39280

15. Mannose-1-Phosphate Guanylyltransferase (GDP), EC 2.7.7.22
   GDP + H+ + D-Mannose 1-phosphate → GDP-alpha-D-mannose(2-) + phosphate  (cytosol)
   Genes: (SEEE1319_RS38810 or SEEE1319_RS38700) or (SEEE1319_RS38810 or SEEE1319_RS38700)

16. GDP-D-Mannose Dehydratase, EC 4.2.1.47
   GDP-alpha-D-mannose(2-) → GDP-4-dehydro-6-deoxy-alpha-D-mannose(2-) + H2O  (cytosol)
   Genes: SEEE1319_RS38825 or WP_000048160.1

17. GDP-L-Fucose Synthase, EC 1.1.1.271
   GDP-4-dehydro-6-deoxy-alpha-D-mannose(2-) + H+ + NADPH → GDP-L-fucose(2-) + NADP+  (cytosol)
   Genes: SEEE1319_RS38820

18. Alpha-galactosidase (EC 3.2.1.22)
   H2O + mannotriose (beta-1,4) ⇌ D-Galactose + Melibiose  (cytosol)
   Genes: SEEE1319_RS41550

19. mannitol:NAD+ 1-oxidoreductase
   D-Mannitol + NAD+ ⇌ H+ + D-Mannose + NADH  (cytosol)
   Genes: WP_000965537.1

20. Hexokinase (D-Mannose:ATP), EC 2.7.1.1, 2.7.1.7
   ATP + D-Mannose → ADP + H+ + D-Mannose 6-phosphate  (cytosol)

21. Phosphomannomutase, EC 5.4.2.8
   D-Mannose 1-phosphate ⇌ D-Mannose 6-phosphate  (cytosol)
   Genes: WP_001103643.1 or SEEE1319_RS38805 or SEEE1319_RS38695

22. L-rhamnose isomerase, EC 5.3.1.14
   L-Rhamnose ⇌ L-Rhamnulose  (cytosol)
   Genes: (SEEE1319_RS26700 or WP_000211478.1) or (SEEE1319_RS26700 or WP_000211478.1)

23. rhamnulokinase, EC 2.7.1.5
   ATP + L-Rhamnulose → ADP + H+ + L-Rhamnulose 1-phosphate  (cytosol)
   Genes: WP_000143967.1 or SEEE1319_RS26705

24. D-Sorbitol Dehydrogenase (D-Fructose Producing), EC 1.1.1.14, 1.1.1.15
   NAD+ + D-glucitol → D-Fructose + H+ + NADH  (cytosol)

25. Hexokinase (D-Fructose:ATP), EC 2.7.1.1, 2.7.1.4
   ATP + D-Fructose → ADP + D-Fructose 6-phosphate + H+  (cytosol)
   Genes: WP_001219273.1 or SEEE1319_RS26805

26. Ketohexokinase, EC 2.7.1.3
   ATP + D-Fructose → ADP + D-Fructose 1-phosphate + H+  (cytosol)
   Genes: SEEE1319_RS33785

27. xylose isomerase, EC 5.3.1.5
   D-glucose ⇌ D-Fructose  (cytosol)
   Genes: (SEEE1319_RS36650 or WP_001149563.1) or (SEEE1319_RS41925 or WP_000790036.1)

28. salicylaldehyde:NAD+ oxidoreductase
   H2O + NAD+ + Salicylaldehyde ⇌ 2 H+ + NADH + Salicylic acid, o-Hydroxybenzoic acid  (cytosol)
   Genes: SEEE1319_RS36040 or WP_001289141.1 or WP_000799940.1

Genes: SEEE1319_RS37250, SEEE1319_RS25050, WP_001520529.1, WP_000844728.1, WP_000350272.1, WP_001676813.1, SEEE1319_RS26900, WP_000136809.1, SEEE1319_RS44985, SEEE1319_RS26990, SEEE1319_RS30590, SEEE1319_RS43675, SEEE1319_RS47395, WP_000724134.1, SEEE1319_RS25525, WP_000806786.1, SEEE1319_RS25530, SEEE1319_RS25515, SEEE1319_RS45875, WP_000091249.1, SEEE1319_RS39280, SEEE1319_RS38820, SEEE1319_RS38825, WP_000048160.1, WP_001219273.1, SEEE1319_RS26805, SEEE1319_RS33785, WP_016699080.1, SEEE1319_RS36770, SEEE1319_RS38810, SEEE1319_RS38700, WP_001170622.1, SEEE1319_RS26295, SEEE1319_RS26825, SEEE1319_RS41550, WP_000965537.1, WP_001103643.1, SEEE1319_RS38805, SEEE1319_RS38695, SEEE1319_RS26700, WP_000211478.1, WP_000143967.1, SEEE1319_RS26705, SEEE1319_RS26695, WP_001179690.1, SEEE1319_RS44080, SEEE1319_RS36040, WP_001289141.1, WP_000799940.1, SEEE1319_RS30450, WP_000706327.1, SEEE1319_RS25450, WP_000706370.1, SEEE1319_RS43120, WP_000706485.1, SEEE1319_RS36650, WP_001149563.1, SEEE1319_RS41925, WP_000790036.1

Subsystem: Fructose and mannose metabolism